One subsystem of EMBL GEMs Grimontia hollisae ATCC 33564, a genome-scale metabolic model of Grimontia hollisae ATCC 33564: 32 reactions and 27 genes.
The model file names no subsystems; reactions are grouped by the subsystem or pathway that their identifiers have in BiGG, VMH, KEGG or MetaCyc, so a group may be only a fragment of its pathway.

1. 4-aminobutyrate transaminase, EC 2.6.1.19
   4-Aminobutanoate + 2-Oxoglutarate -> L-Glutamate + Succinic semialdehyde  (cytosol)
   Genes: gabT [WP_005504728_1]

2. N-acetylglutamate synthase, EC 2.3.1.1
   Acetyl-CoA + L-Glutamate -> N-Acetyl-L-glutamate + CoA + H+  (cytosol)
   Genes: WP_005506990.1

3. Acetylglutamate kinase, EC 2.7.2.8
   N-Acetyl-L-glutamate + ATP -> N-Acetyl-L-glutamyl 5-phosphate + ADP  (cytosol)
   Genes: argB [WP_005501400_1]

4. N-acetyl-g-glutamyl-phosphate reductase, EC 1.2.1.38
   N-Acetyl-L-glutamate 5-semialdehyde + NADP+ + Phosphate <-> N-Acetyl-L-glutamyl 5-phosphate + H+ + NADPH  (cytosol)
   Genes: argC [WP_005501402_1]

5. Acetylornithine transaminase, EC 2.6.1.11
   N2-Acetyl-L-ornithine + 2-Oxoglutarate <-> N-Acetyl-L-glutamate 5-semialdehyde + L-Glutamate  (cytosol)
   Genes: AL542_RS08425 [WP_005501341_1]

6. N-acetylornithine deacetylase
   N-Acetyl-L-glutamate 5-semialdehyde + H2O -> Acetate + L-Glutamate 5-semialdehyde  (cytosol)
   Genes: AL542_RS14410 [WP_005503400_1]

7. L-glutamate 5-semialdehyde dehydratase (spontaneous)
   L-Glutamate 5-semialdehyde -> 1-Pyrroline-5-carboxylate + H+ + H2O  (cytosol)
   Genes: none (spontaneous)

8. 1-pyrroline-5-carboxylate dehydrogenase, EC 1.5.1.12
   1-Pyrroline-5-carboxylate + 2 H2O + NAD+ -> L-Glutamate + H+ + NADH  (cytosol)
   Genes: putA [WP_005504609_1]

9. Glutamate 5-kinase, EC 2.7.2.11
   ATP + L-Glutamate -> ADP + L-Glutamate 5-phosphate  (cytosol)

10. Glutamate-5-semialdehyde dehydrogenase, EC 1.2.1.41
   L-Glutamate 5-phosphate + H+ + NADPH -> L-Glutamate 5-semialdehyde + NADP+ + Phosphate  (cytosol)
   Genes: AL542_RS13455 [WP_040528553_1]

11. Pyrroline-5-carboxylate reductase, EC 1.5.1.2
   1-Pyrroline-5-carboxylate + 2 H+ + NADPH -> NADP+ + L-Proline  (cytosol)
   Genes: proC [WP_005501990_1]

12. Proline dehydrogenase, EC 1.5.99.8
   FAD + L-Proline -> 1-Pyrroline-5-carboxylate + FADH2 + H+  (cytosol)
   Genes: putA [WP_005504609_1]

13. Succinate-semialdehyde dehydrogenase (NAD), EC 1.2.1.24
   H2O + NAD+ + Succinic semialdehyde -> 2 H+ + NADH + Succinate  (cytosol)
   Genes: AL542_RS03490 [WP_005504731_1]

14. Succinate-semialdehyde dehydrogenase (NADP), EC 1.2.1.79
   H2O + NADP+ + Succinic semialdehyde -> 2 H+ + NADPH + Succinate  (cytosol)
   Genes: AL542_RS03490 [WP_005504731_1]

15. Acetylornithine deacetylase, EC 3.5.1.16
   N2-Acetyl-L-ornithine + H2O -> Acetate + Ornithine  (cytosol)
   Genes: AL542_RS14410 [WP_005503400_1]

16. Ornithine carbamoyltransferase, EC 2.1.3.3
   Carbamoyl phosphate + Ornithine <-> L-Citrulline + H+ + Phosphate  (cytosol)
   Genes: argF [WP_005503980_1]

17. Argininosuccinate synthase, EC 6.3.4.5
   L-Aspartate + ATP + L-Citrulline -> AMP + N(omega)-(L-Arginino)succinate + H+ + Diphosphate  (cytosol)
   Genes: argH [WP_005501397_1]

18. Argininosuccinate lyase, EC 4.3.2.1
   N(omega)-(L-Arginino)succinate <-> L-Arginine + Fumarate  (cytosol)
   Genes: argH [WP_005501397_1]

19. Arginine decarboxylase, EC 4.1.1.19
   L-Arginine + H+ -> Agmatine + CO2  (cytosol)
   Genes: speA [WP_005503570_1]

20. Agmatinase, EC 3.5.3.11
   Agmatine + H2O -> Putrescine + Urea  (cytosol)
   Genes: speB [WP_005503573_1] or rocF [WP_005504778_1]

21. Putrescine Transaminase, EC 2.6.1.82
   2-Oxoglutarate + Putrescine -> 4-Aminobutanal + L-Glutamate  (cytosol)

22. Spermidine synthase, EC 2.5.1.16
   S-Adenosylmethioninamine + Putrescine -> 5-Methylthioadenosine + H+ + Spermidine  (cytosol)
   Genes: speE [WP_005506158_1]

23. Methylthioadenosine nucleosidase, EC 3.2.2.9
   5-Methylthioadenosine + H2O -> 5-Methylthio-D-ribose + Adenine  (cytosol)
   Genes: mtnN [WP_005503942_1]

24. Arginine succinyltransferase, EC 2.3.1.109
   L-Arginine + Succinyl-CoA -> CoA + H+ + N2-Succinyl-L-arginine  (cytosol)
   Genes: astA [WP_005501339_1]

25. Succinylarginine dihydrolase, EC 3.5.3.23
   2 H+ + 2 H2O + N2-Succinyl-L-arginine -> CO2 + 2 Ammonium + N2-Succinyl-L-ornithine  (cytosol)
   Genes: AL542_RS08425 [WP_005501341_1]

26. Succinylornithine transaminase, EC 2.6.1.81
   2-Oxoglutarate + N2-Succinyl-L-ornithine -> L-Glutamate + N2-Succinyl-L-glutamate 5-semialdehyde  (cytosol)
   Genes: AL542_RS08425 [WP_005501341_1]

27. Succinylglutamic semialdehyde dehydrogenase, EC 1.2.1.71
   H2O + NAD+ + N2-Succinyl-L-glutamate 5-semialdehyde -> 2 H+ + NADH + N2-Succinyl-L-glutamate  (cytosol)
   Genes: astD [WP_005501337_1]

28. Succinylglutamate desuccinylase, EC 3.5.1.96
   H2O + N2-Succinyl-L-glutamate -> L-Glutamate + Succinate  (cytosol)
   Genes: AL542_RS17460 [WP_005505537_1]

29. Adenosylmethionine decarboxylase, EC 4.1.1.50
   S-Adenosyl-L-methionine + H+ -> S-Adenosylmethioninamine + CO2  (cytosol)
   Genes: AL542_RS04135 [WP_005506159_1]

30. Aminopeptidase (pro-gly)
   H2O + L-Prolinylglycine -> Glycine + L-Proline  (cytosol)
   Genes: AL542_RS13425 [WP_005503692_1] or pepB [WP_005503754_1] or pepA [WP_005503973_1] or pepN [WP_005505439_1]

31. Arginine decarboxylase, EC 4.1.1.19
   L-Arginine + H+ -> Agmatine + CO2  (periplasm)
   Genes: speA [WP_005503570_1]

32. Carbamoyl-phosphate synthase (glutamine-hydrolysing), EC 6.3.5.5
   2 ATP + L-Glutamine + H2O + Bicarbonate -> 2 ADP + Carbamoyl phosphate + L-Glutamate + 2 H+ + Phosphate  (cytosol)
   Genes: carB [WP_005503877_1] or carA [WP_005503878_1] or (carB [WP_005503877_1] and carA [WP_005503878_1])

Genes: gabT, argB, WP_005506990.1, AL542_RS14410, AL542_RS08425, AL542_RS04135, speB, rocF, argC, AL542_RS13425, pepB, pepA, pepN, speA, argH, astA, carB, carA, AL542_RS13455, mtnN, argF, putA, proC, AL542_RS17460, astD, speE, AL542_RS03490

Subsystem: Arginine and proline metabolism